# Glycine, serine and threonine metabolism - Rhodococcus pyridinivorans TG9
KEGG pathway rby00260
Organism: Rhodococcus pyridinivorans TG9 (Prokaryotes > Bacteria > Actinomycetota > Rhodococcus)
Derived from the reference map by orthology, which does not show that the pathway is active here.
Class: Metabolism > Amino acid metabolism

[Threonine biosynthesis, aspartate => homoserine => threonine (module M00018, complete in this genome)]
(1) L-Aspartate => 4-Phospho-L-aspartate. ATP + L-Aspartate <=> ADP + 4-Phospho-L-aspartate (R00480, EC 2.7.2.4). Catalysed by aspartate kinase: CEJ39_04670.
(2) 4-Phospho-L-aspartate => L-Aspartate 4-semialdehyde. L-Aspartate 4-semialdehyde + Orthophosphate + NADP+ <=> 4-Phospho-L-aspartate + NADPH + H+ (R02291, EC 1.2.1.11). Catalysed by aspartate-semialdehyde dehydrogenase: CEJ39_04675.
(3) L-Aspartate 4-semialdehyde <=> L-Homoserine. L-Homoserine + NAD+ <=> L-Aspartate 4-semialdehyde + NADH + H+ (R01773, EC 1.1.1.3). Catalysed by homoserine dehydrogenase: CEJ39_10485. Alternatively: L-Homoserine + NADP+ <=> L-Aspartate 4-semialdehyde + NADPH + H+ (R01775, EC 1.1.1.3). Catalysed by homoserine dehydrogenase: CEJ39_10485.
(4) L-Homoserine => O-Phospho-L-homoserine. ATP + L-Homoserine <=> ADP + O-Phospho-L-homoserine (R01771, EC 2.7.1.39). Catalysed by homoserine kinase: CEJ39_10495.
(5) O-Phospho-L-homoserine => L-Threonine. O-Phospho-L-homoserine + H2O <=> L-Threonine + Orthophosphate (R01466, EC 4.2.3.1). Catalysed by threonine synthase: CEJ39_10490.

[Ectoine biosynthesis, aspartate => ectoine (module M00033, complete in this genome)]
(1) L-Aspartate => 4-Phospho-L-aspartate. Reaction R00480 (CEJ39_04670), as in step 1 of module M00018.
(2) 4-Phospho-L-aspartate => L-Aspartate 4-semialdehyde. Reaction R02291 (CEJ39_04675), as in step 2 of module M00018.
(3) L-Aspartate 4-semialdehyde => L-2,4-Diaminobutanoate. L-Glutamate + L-Aspartate 4-semialdehyde <=> 2-Oxoglutarate + L-2,4-Diaminobutanoate (R06977, EC 2.6.1.76). Catalysed by diaminobutyrate-2-oxoglutarate transaminase: ectB (CEJ39_11435).
(4) L-2,4-Diaminobutanoate => N(gamma)-Acetyldiaminobutyrate. L-2,4-Diaminobutanoate + Acetyl-CoA <=> N(gamma)-Acetyldiaminobutyrate + CoA (R06978, EC 2.3.1.178). Catalysed by L-2,4-diaminobutyric acid acetyltransferase: ectA (CEJ39_11440).
(5) N(gamma)-Acetyldiaminobutyrate => Ectoine. N(gamma)-Acetyldiaminobutyrate <=> H2O + Ectoine (R06979, EC 4.2.1.108). Catalysed by L-ectoine synthase: ectC (CEJ39_11430).

[Serine biosynthesis, glycerate-3P => serine (module M00020, complete in this genome)]
(1) 3-Phospho-D-glycerate <=> 3-Phosphonooxypyruvate. 3-Phospho-D-glycerate + NAD+ <=> 3-Phosphonooxypyruvate + NADH + H+ (R01513, EC 1.1.1.95). Catalysed by D-3-phosphoglycerate dehydrogenase / 2-oxoglutarate reductase: CEJ39_17635.
(2) 3-Phosphonooxypyruvate <=> O-Phospho-L-serine. O-Phospho-L-serine + 2-Oxoglutarate <=> 3-Phosphonooxypyruvate + L-Glutamate (R04173, EC 2.6.1.52). Catalysed by phosphoserine aminotransferase: CEJ39_07140.
(3) O-Phospho-L-serine => L-Serine. O-Phospho-L-serine + H2O <=> L-Serine + Orthophosphate (R00582, EC 3.1.3.3). Catalysed by phosphoserine phosphatase: serB (CEJ39_17880).

[Glycine cleavage system (module M00621, complete in this genome)]
(1) Glycine + Lipoylprotein <=> [Protein]-S8-aminomethyldihydrolipoyllysine + CO2 (R03425, EC 1.4.4.2). Catalysed by glycine cleavage system P protein (glycine dehydrogenase): gcvP (CEJ39_15290).
(2) [Protein]-S8-aminomethyldihydrolipoyllysine + Tetrahydrofolate <=> Dihydrolipoylprotein + 5,10-Methylenetetrahydrofolate + Ammonia (R04125, EC 2.1.2.10). Catalysed by glycine cleavage system T protein (aminomethyltransferase): gcvT (CEJ39_16680).
(3) Dihydrolipoylprotein => Lipoylprotein. Dihydrolipoylprotein + NAD+ <=> Lipoylprotein + NADH + H+ (R03815, EC 1.8.1.4). Catalysed by dihydrolipoyl dehydrogenase: lpdA (CEJ39_20725).
(4) From the substrate of step 2: Glycine + Tetrahydrofolate => Ammonia + 5,10-Methylenetetrahydrofolate. Glycine + Tetrahydrofolate + NAD+ <=> 5,10-Methylenetetrahydrofolate + Ammonia + CO2 + NADH + H+ (R01221, EC 1.4.1.27). Catalysed by glycine cleavage system P protein (glycine dehydrogenase): gcvP; dihydrolipoyl dehydrogenase: lpdA; glycine cleavage system T protein (aminomethyltransferase): gcvT; glycine cleavage system H protein: gcvH (CEJ39_15315).

[Cysteine biosynthesis, homocysteine + serine => cysteine (module M00338, complete in this genome)]
(1) L-Serine + L-Homocysteine => L-Cystathionine. L-Serine + L-Homocysteine <=> L-Cystathionine + H2O (R01290, EC 4.2.1.22). Catalysed by cystathionine beta-synthase: CEJ39_08265.
(2) L-Cystathionine <=> L-Cysteine. L-Cystathionine + H2O <=> L-Cysteine + Ammonia + 2-Oxobutanoate (R01001, EC 4.4.1.1). Catalysed by cystathionine gamma-lyase: CEJ39_17545.

[Further reactions]
- Glycine <=> L-Serine. 5,10-Methylenetetrahydrofolate + Glycine + H2O <=> Tetrahydrofolate + L-Serine (R00945, EC 2.1.2.1). Catalysed by glycine hydroxymethyltransferase: CEJ39_08335.
- L-Serine => Pyruvate. L-Serine <=> Pyruvate + Ammonia (R00220, EC 4.3.1.19). Catalysed by threonine dehydratase: CEJ39_16295.
- Ectoine => 5-Hydroxyectoine. Ectoine + 2-Oxoglutarate + Oxygen <=> 5-Hydroxyectoine + Succinate + CO2 (R08050, EC 1.14.11.55). Catalysed by ectoine hydroxylase: thpD (CEJ39_06835).
- L-Threonine => 2-Oxobutanoate. L-Threonine <=> 2-Oxobutanoate + Ammonia (R00996, EC 4.3.1.19). Catalysed by threonine dehydratase: CEJ39_16295.
- L-Serine => L-Cysteine. L-Serine + Hydrogen sulfide <=> L-Cysteine + H2O (R00891, EC 4.2.1.22). Catalysed by cystathionine beta-synthase: CEJ39_08265.
- L-Serine => Phosphatidylserine. CDP-diacylglycerol + L-Serine <=> CMP + Phosphatidylserine (R01800, EC 2.7.8.8). Catalysed by CDP-diacylglycerol---serine O-phosphatidyltransferase: CEJ39_20890.
- L-Serine => L-Tryptophan. L-Serine + Indoleglycerol phosphate <=> L-Tryptophan + D-Glyceraldehyde 3-phosphate + H2O (R02722, EC 4.2.1.20). Catalysed by tryptophan synthase alpha chain: CEJ39_15980; tryptophan synthase beta chain: trpB (CEJ39_15985).
- D-Glycerate => 2-Phospho-D-glycerate. D-Glycerate + ATP <=> 2-Phospho-D-glycerate + ADP (R08572, EC 2.7.1.165). Catalysed by glycerate 2-kinase: CEJ39_09470, CEJ39_13160.
- 2-Phospho-D-glycerate <=> 3-Phospho-D-glycerate (R01518, EC 5.4.2.11). Catalysed by 2,3-bisphosphoglycerate-dependent phosphoglycerate mutase: CEJ39_20335.

[Modules complete in this genome]
- Serine biosynthesis, glycerate-3P => serine (M00020)
- Ectoine biosynthesis, aspartate => ectoine (M00033)
- Cysteine biosynthesis, homocysteine + serine => cysteine (M00338)
- Threonine biosynthesis, aspartate => homoserine => threonine (M00018)
- Glycine cleavage system (M00621)
